Biosynthesis of cofactors - Obesumbacterium proteus (part 2 of 2)
KEGG pathway opo01240
Organism: Obesumbacterium proteus (Prokaryotes > Bacteria > Enterobacteria > Obesumbacterium)
Projected from a reference pathway through KEGG orthologs, so not all of it need apply to this organism.

## De novo pyrimidine biosynthesis, glutamine (+ PRPP) => UMP (module M00051, complete in this genome)
5. Orotate + 5-Phospho-alpha-D-ribose 1-diphosphate => Orotidine 5'-phosphate. Orotidine 5'-phosphate + Diphosphate <=> Orotate + 5-Phospho-alpha-D-ribose 1-diphosphate (R01870, EC 2.4.2.10). Catalysed by orotate phosphoribosyltransferase: pyrE (DSM2777_03125).
6. Orotidine 5'-phosphate => UMP. Orotidine 5'-phosphate <=> UMP + CO2 (R00965, EC 4.1.1.23). Catalysed by orotidine-5'-phosphate decarboxylase: DSM2777_14790.

## Pyrimidine ribonucleotide biosynthesis, UMP => UDP/UTP,CDP/CTP (module M00052, complete in this genome)
1. UMP <=> UDP. ATP + UMP <=> ADP + UDP (R00158, EC 2.7.4.22). Catalysed by uridylate kinase: DSM2777_07785.
2. UDP <=> UTP. ATP + UDP <=> ADP + UTP (R00156, EC 2.7.4.6). Catalysed by nucleoside-diphosphate kinase: DSM2777_21035.
3. UTP => CTP. ATP + UTP + Ammonia <=> ADP + Orthophosphate + CTP (R00571, EC 6.3.4.2). Catalysed by CTP synthase: pyrG (DSM2777_20420). Alternatively: ATP + UTP + L-Glutamine + H2O <=> ADP + Orthophosphate + CTP + L-Glutamate (R00573, EC 6.3.4.2). Catalysed by CTP synthase: pyrG.
4. CTP <=> CDP. ATP + CDP <=> ADP + CTP (R00570, EC 2.7.4.6). Catalysed by nucleoside-diphosphate kinase: DSM2777_21035.

## NAD biosynthesis, aspartate => quinolinate => NAD (module M00115, complete in this genome)
1. L-Aspartate => Iminoaspartate. L-Aspartate + Oxygen <=> Iminoaspartate + Hydrogen peroxide (R00481, EC 1.4.3.16). Catalysed by L-aspartate oxidase: DSM2777_20580.
2. Iminoaspartate => Quinolinate. Quinolinate + 2 H2O + Orthophosphate <=> Iminoaspartate + Glycerone phosphate (R04292, EC 2.5.1.72). Catalysed by quinolinate synthase: DSM2777_12245.
3. Quinolinate => Nicotinate D-ribonucleotide. Nicotinate D-ribonucleotide + Diphosphate + CO2 <=> Quinolinate + 5-Phospho-alpha-D-ribose 1-diphosphate (R03348, EC 2.4.2.19). Catalysed by nicotinate-nucleotide pyrophosphorylase (carboxylating): DSM2777_07310.
4. Nicotinate D-ribonucleotide => Deamino-NAD+. ATP + Nicotinate D-ribonucleotide <=> Diphosphate + Deamino-NAD+ (R03005, EC 2.7.7.18). Catalysed by nicotinate-nucleotide adenylyltransferase: DSM2777_11645.
5. Deamino-NAD+ => NAD+. ATP + Deamino-NAD+ + L-Glutamine + H2O <=> AMP + Diphosphate + NAD+ + L-Glutamate (R00257, EC 6.3.5.1). Catalysed by NAD+ synthase (glutamine-hydrolysing): DSM2777_07975.

## Pantothenate biosynthesis, valine/L-aspartate => pantothenate (module M00119, complete in this genome)
1. L-Valine <=> 3-Methyl-2-oxobutanoic acid. L-Valine + 2-Oxoglutarate <=> 3-Methyl-2-oxobutanoic acid + L-Glutamate (R01214, EC 2.6.1.42). Catalysed by branched-chain amino acid aminotransferase: DSM2777_02390.
2. 3-Methyl-2-oxobutanoic acid => 2-Dehydropantoate. 5,10-Methylenetetrahydrofolate + 3-Methyl-2-oxobutanoic acid + H2O <=> Tetrahydrofolate + 2-Dehydropantoate (R01226, EC 2.1.2.11). Catalysed by 3-methyl-2-oxobutanoate hydroxymethyltransferase: panB (DSM2777_07500).
3. 2-Dehydropantoate => (R)-Pantoate. (R)-Pantoate + NADP+ <=> 2-Dehydropantoate + NADPH + H+ (R02472, EC 1.1.1.169). Catalysed by 2-dehydropantoate 2-reductase: DSM2777_10700, DSM2777_19685.
4. New starting compound: L-Aspartate => beta-Alanine. L-Aspartate <=> beta-Alanine + CO2 (R00489, EC 4.1.1.11). Catalysed by aspartate 1-decarboxylase: DSM2777_07490.
5. (R)-Pantoate + beta-Alanine => Pantothenate. ATP + (R)-Pantoate + beta-Alanine <=> AMP + Diphosphate + Pantothenate (R02473, EC 6.3.2.1). Catalysed by pantoate--beta-alanine ligase: panC (DSM2777_07495).

## Coenzyme A biosynthesis, pantothenate => CoA (module M00120, complete in this genome)
1. Pantothenate => D-4'-Phosphopantothenate. ATP + Pantothenate <=> ADP + D-4'-Phosphopantothenate (R03018, EC 2.7.1.33). Catalysed by type I pantothenate kinase: DSM2777_01810.
2. D-4'-Phosphopantothenate => (R)-4'-Phosphopantothenoyl-L-cysteine. CTP + D-4'-Phosphopantothenate + L-Cysteine <=> CMP + Diphosphate + (R)-4'-Phosphopantothenoyl-L-cysteine (R04231, EC 6.3.2.5). Catalysed by phosphopantothenoylcysteine decarboxylase / phosphopantothenate---cysteine ligase: DSM2777_03140.
3. (R)-4'-Phosphopantothenoyl-L-cysteine => Pantetheine 4'-phosphate. (R)-4'-Phosphopantothenoyl-L-cysteine <=> Pantetheine 4'-phosphate + CO2 (R03269, EC 4.1.1.36). Catalysed by phosphopantothenoylcysteine decarboxylase / phosphopantothenate---cysteine ligase: DSM2777_03140.
4. Pantetheine 4'-phosphate => Dephospho-CoA. ATP + Pantetheine 4'-phosphate <=> Diphosphate + Dephospho-CoA (R03035, EC 2.7.7.3). Catalysed by pantetheine-phosphate adenylyltransferase: coaD (DSM2777_03165).
5. Dephospho-CoA => CoA. ATP + Dephospho-CoA <=> ADP + CoA (R00130, EC 2.7.1.24). Catalysed by dephospho-CoA kinase: coaE (DSM2777_07280).

## Biotin biosynthesis, pimeloyl-ACP/CoA => biotin (module M00123, complete in this genome)
1. Pimeloyl-[acyl-carrier protein] => 8-Amino-7-oxononanoate. Pimeloyl-[acyl-carrier protein] + L-Alanine <=> 8-Amino-7-oxononanoate + Acyl-carrier protein + CO2 (R10124, EC 2.3.1.47). Catalysed by 8-amino-7-oxononanoate synthase: DSM2777_18825.
2. New starting compound: Pimeloyl-CoA => 8-Amino-7-oxononanoate. Pimeloyl-CoA + L-Alanine <=> 8-Amino-7-oxononanoate + CoA + CO2 (R03210, EC 2.3.1.47). Catalysed by 8-amino-7-oxononanoate synthase: DSM2777_18825.
3. 8-Amino-7-oxononanoate => 7,8-Diaminononanoate. S-Adenosyl-L-methionine + 8-Amino-7-oxononanoate <=> S-Adenosyl-4-methylthio-2-oxobutanoate + 7,8-Diaminononanoate (R03231, EC 2.6.1.62). Catalysed by adenosylmethionine---8-amino-7-oxononanoate aminotransferase: DSM2777_18835.
4. 7,8-Diaminononanoate => Dethiobiotin. ATP + 7,8-Diaminononanoate + CO2 <=> ADP + Orthophosphate + Dethiobiotin (R03182, EC 6.3.3.3). Catalysed by dethiobiotin synthetase: DSM2777_16325, bioD (DSM2777_18815).
5. Dethiobiotin => Biotin. Dethiobiotin + Sulfur donor + 2 S-Adenosyl-L-methionine + 2 e- + 2 H+ <=> Biotin + 2 L-Methionine + 2 5'-Deoxyadenosine (R01078, EC 2.8.1.6). Catalysed by biotin synthase: DSM2777_18830.

## Molybdenum cofactor biosynthesis, GTP => molybdenum cofactor (module M00880, complete in this genome)
1. GTP => (8S)-3',8-Cyclo-7,8-dihydroguanosine 5'-triphosphate. GTP + S-Adenosyl-L-methionine + Reduced acceptor <=> (8S)-3',8-Cyclo-7,8-dihydroguanosine 5'-triphosphate + 5'-Deoxyadenosine + L-Methionine + Acceptor (R09394, EC 4.1.99.22). Catalysed by GTP 3',8-cyclase: moaA (DSM2777_17835).
2. (8S)-3',8-Cyclo-7,8-dihydroguanosine 5'-triphosphate => Precursor Z. (8S)-3',8-Cyclo-7,8-dihydroguanosine 5'-triphosphate + H2O <=> Precursor Z + Diphosphate (R11372, EC 4.6.1.17). Catalysed by cyclic pyranopterin monophosphate synthase: moaC (DSM2777_17830).
3. Precursor Z => Molybdopterin. Precursor Z + 2 Thiocarboxy-[sulfur-carrier protein] <=> Molybdopterin + 2 Sulfur-carrier protein (R09395, EC 2.8.1.12). Catalysed by molybdopterin synthase catalytic subunit: moaE (DSM2777_17820).
4. Molybdopterin => Adenylated molybdopterin. ATP + Molybdopterin <=> Diphosphate + Adenylated molybdopterin (R09726, EC 2.7.7.75). Catalysed by molybdopterin adenylyltransferase: mogA (DSM2777_06875).
5. Adenylated molybdopterin => Molybdoenzyme molybdenum cofactor. Adenylated molybdopterin + Molybdate <=> Molybdoenzyme molybdenum cofactor + AMP + H2O (R09735, EC 2.10.1.1). Catalysed by molybdopterin molybdotransferase: DSM2777_12710.

## Adenine ribonucleotide biosynthesis, IMP => ADP,ATP (module M00049, complete in this genome)
1. IMP => N6-(1,2-Dicarboxyethyl)-AMP. GTP + IMP + L-Aspartate <=> GDP + Orthophosphate + N6-(1,2-Dicarboxyethyl)-AMP (R01135, EC 6.3.4.4). Catalysed by adenylosuccinate synthase: DSM2777_23115.
2. N6-(1,2-Dicarboxyethyl)-AMP => AMP. N6-(1,2-Dicarboxyethyl)-AMP <=> Fumarate + AMP (R01083, EC 4.3.2.2). Catalysed by adenylosuccinate lyase: DSM2777_15075.
3. AMP => ADP. ATP + AMP <=> 2 ADP (R00127, EC 2.7.4.3). Catalysed by adenylate kinase: adk (DSM2777_11935).
4. ADP => ATP. ATP + NDP <=> ADP + Nucleoside triphosphate (R00331, EC 2.7.4.6). Catalysed by nucleoside-diphosphate kinase: DSM2777_21035.

## C1-unit interconversion, prokaryotes (module M00140, complete in this genome)
1. Tetrahydrofolate => 5,10-Methylenetetrahydrofolate. 5,10-Methylenetetrahydrofolate + Glycine + H2O <=> Tetrahydrofolate + L-Serine (R00945, EC 2.1.2.1). Catalysed by glycine hydroxymethyltransferase: DSM2777_21125.
2. 5,10-Methylenetetrahydrofolate <=> 5,10-Methenyltetrahydrofolate. 5,10-Methylenetetrahydrofolate + NADP+ <=> 5,10-Methenyltetrahydrofolate + NADPH (R01220, EC 1.5.1.5). Catalysed by methylenetetrahydrofolate dehydrogenase (NADP+) / methenyltetrahydrofolate cyclohydrolase: DSM2777_20295.
3. 5,10-Methenyltetrahydrofolate <=> 10-Formyltetrahydrofolate. 5,10-Methenyltetrahydrofolate + H2O <=> 10-Formyltetrahydrofolate + H+ (R01655, EC 3.5.4.9). Catalysed by methylenetetrahydrofolate dehydrogenase (NADP+) / methenyltetrahydrofolate cyclohydrolase: DSM2777_20295.
4. 10-Formyltetrahydrofolate => Tetrahydrofolate. Tetrahydrofolate + Formate + ATP <=> ADP + Orthophosphate + 10-Formyltetrahydrofolate (R00943, EC 6.3.4.3). Catalysed by formate--tetrahydrofolate ligase: DSM2777_16215.

## Lipoic acid biosynthesis, plants and bacteria, octanoyl-ACP => dihydrolipoyl-E2/H (module M00881, complete in this genome)
1. Octanoyl-[acp] => [Lipoyl-carrier protein E2]-N6-octanoyl-L-lysine. Octanoyl-[acp] + Lipoyl-carrier protein E2 <=> [Lipoyl-carrier protein E2]-N6-octanoyl-L-lysine + Acyl-carrier protein (R12427, EC 2.3.1.181). Catalysed by lipoyl(octanoyl) transferase: DSM2777_11605.
2. [Lipoyl-carrier protein E2]-N6-octanoyl-L-lysine => Enzyme N6-(dihydrolipoyl)lysine. [Lipoyl-carrier protein E2]-N6-octanoyl-L-lysine + [Fe-S] cluster scaffold protein carrying a [4Fe-4S]2+ cluster + 2 S-Adenosyl-L-methionine + 2 Reduced [2Fe-2S] ferredoxin + 8 H+ <=> Enzyme N6-(dihydrolipoyl)lysine + [Fe-S] cluster scaffold protein + 2 Hydrogen sulfide + 4 Fe2+ + 2 L-Methionine + 2 5'-Deoxyadenosine + 2 Oxidized [2Fe-2S] ferredoxin (R12423, EC 2.8.1.8). Catalysed by lipoyl synthase: DSM2777_11600.
3. From the substrate of step 1: Octanoyl-[acp] => [Glycine cleavage system H]-N6-octanoyl-L-lysine. Octanoyl-[acp] + Glycine cleavage system H <=> [Glycine cleavage system H]-N6-octanoyl-L-lysine + Acyl-carrier protein (R12428, EC 2.3.1.181). Catalysed by lipoyl(octanoyl) transferase: DSM2777_11605.
4. [Glycine cleavage system H]-N6-octanoyl-L-lysine => Dihydrolipoylprotein. [Glycine cleavage system H]-N6-octanoyl-L-lysine + [Fe-S] cluster scaffold protein carrying a [4Fe-4S]2+ cluster + 2 S-Adenosyl-L-methionine + 2 Reduced [2Fe-2S] ferredoxin + 8 H+ <=> Dihydrolipoylprotein + [Fe-S] cluster scaffold protein + 2 Hydrogen sulfide + 4 Fe2+ + 2 L-Methionine + 2 5'-Deoxyadenosine + 2 Oxidized [2Fe-2S] ferredoxin (R12424, EC 2.8.1.8). Catalysed by lipoyl synthase: DSM2777_11600.

## Glutathione biosynthesis, glutamate => glutathione (module M00118, complete in this genome)
1. L-Glutamate => gamma-L-Glutamyl-L-cysteine. ATP + L-Glutamate + L-Cysteine <=> ADP + Orthophosphate + gamma-L-Glutamyl-L-cysteine (R00894, EC 6.3.2.2). Catalysed by glutamate---cysteine ligase: DSM2777_21360.
2. gamma-L-Glutamyl-L-cysteine => Glutathione. ATP + gamma-L-Glutamyl-L-cysteine + Glycine <=> ADP + Orthophosphate + Glutathione (R00497, EC 6.3.2.3). Catalysed by glutathione synthase: DSM2777_23325.

## Cobalamin biosynthesis, anaerobic, uroporphyrinogen III => sirohydrochlorin => cobyrinate a,c-diamide (module M00924, partly present)
1. Uroporphyrinogen III => Precorrin 2. Reaction R03194 (cysG, DSM2777_13885, DSM2777_02215), as in step 6 of module M00846.
2. Precorrin 2 => Sirohydrochlorin. Reaction R03947 (cysG), as in step 7 of module M00846.
3. Sirohydrochlorin => Cobalt-sirohydrochlorin. Sirohydrochlorin + Cobalt ion <=> Cobalt-sirohydrochlorin + 2 H+ (R05807, EC 4.99.1.3). Catalysed by sirohydrochlorin cobaltochelatase: DSM2777_20775.
4. Cobalt-sirohydrochlorin => Cobalt-factor III. Cobalt-sirohydrochlorin + S-Adenosyl-L-methionine <=> Cobalt-factor III + S-Adenosyl-L-homocysteine (R05808, EC 2.1.1.151). Catalysed by precorrin-2/cobalt-factor-2 C20-methyltransferase: DSM2777_13910, DSM2777_20770.
5. Cobalt-factor III => Cobalt-precorrin 4. S-Adenosyl-L-methionine + Cobalt-factor III + Reduced acceptor <=> S-Adenosyl-L-homocysteine + Cobalt-precorrin 4 + Acceptor (R11580, EC 2.1.1.272). Catalysed by precorrin-3B C17-methyltransferase / cobalt-factor III methyltransferase: cbiH (DSM2777_13905).
6. Cobalt-precorrin 4 => Cobalt-precorrin 5A. Cobalt-precorrin 4 + S-Adenosyl-L-methionine <=> Cobalt-precorrin 5A + S-Adenosyl-L-homocysteine (R05810, EC 2.1.1.271). Catalysed by precorrin-4/cobalt-precorrin-4 C11-methyltransferase: cbiF (DSM2777_13900), cbiF (DSM2777_20795).
7. Cobalt-precorrin 5A => Cobalt-precorrin 5B. Cobalt-precorrin 5A + H2O <=> Cobalt-precorrin 5B + Acetaldehyde (R07772, EC 3.7.1.12). Catalysed by cobalt-precorrin 5A hydrolase: DSM2777_20790.
8. Cobalt-precorrin 5B => Cobalt-precorrin 6. Cobalt-precorrin 5B + S-Adenosyl-L-methionine <=> Cobalt-precorrin 6 + S-Adenosyl-L-homocysteine (R07773, EC 2.1.1.195). Catalysed by cobalt-precorrin-5B (C1)-methyltransferase: cbiD (DSM2777_13890), cbiD (DSM2777_20810).
9. Cobalt-precorrin 6 => Cobalt-dihydro-precorrin 6. Reaction R05812. No gene is listed for this step.
10. Cobalt-dihydro-precorrin 6 => Cobalt-precorrin 7. Cobalt-dihydro-precorrin 6 + S-Adenosyl-L-methionine <=> Cobalt-precorrin 7 + S-Adenosyl-L-homocysteine + CO2 (R07774, EC 2.1.1.196). Catalysed by cobalt-precorrin-6B (C15)-methyltransferase: DSM2777_13895, DSM2777_20800.
11. Cobalt-precorrin 7 => Cobalt-precorrin 8. Cobalt-precorrin 7 + S-Adenosyl-L-methionine <=> Cobalt-precorrin 8 + S-Adenosyl-L-homocysteine (R07775, EC 2.1.1.289). Catalysed by cobalt-precorrin-7 (C5)-methyltransferase: DSM2777_20805.
12. Cobalt-precorrin 8 <=> Cobyrinate (R05814, EC 5.4.99.60). Catalysed by precorrin-8X/cobalt-precorrin-8 methylmutase: cbiC (DSM2777_20815).
13. Cobyrinate => Cob(II)yrinate a,c diamide. Cobyrinate + 2 L-Glutamine + 2 ATP + 2 H2O <=> Cob(II)yrinate a,c diamide + 2 L-Glutamate + 2 ADP + 2 Orthophosphate (R05815, EC 6.3.5.11). Catalysed by cobyrinic acid a,c-diamide synthase: DSM2777_20825.

## Riboflavin biosynthesis, plants and bacteria, GTP => riboflavin/FMN/FAD (module M00125, partly present)
1. GTP => 2,5-Diamino-6-(5-phospho-D-ribosylamino)pyrimidin-4(3H)-one. GTP + 4 H2O <=> Formate + 2,5-Diamino-6-(5-phospho-D-ribosylamino)pyrimidin-4(3H)-one + 2 Orthophosphate (R00425, EC 3.5.4.25). Catalysed by GTP cyclohydrolase II: ribA (DSM2777_14770).
2. 2,5-Diamino-6-(5-phospho-D-ribosylamino)pyrimidin-4(3H)-one => 5-Amino-6-(5'-phosphoribosylamino)uracil. 2,5-Diamino-6-(5-phospho-D-ribosylamino)pyrimidin-4(3H)-one + H2O <=> 5-Amino-6-(5'-phosphoribosylamino)uracil + Ammonia (R03459, EC 3.5.4.26). Catalysed by diaminohydroxyphosphoribosylaminopyrimidine deaminase / 5-amino-6-(5-phosphoribosylamino)uracil reductase: ribD (DSM2777_19855).
3. 5-Amino-6-(5'-phosphoribosylamino)uracil => 5-Amino-6-(5'-phospho-D-ribitylamino)uracil. 5-Amino-6-(5'-phospho-D-ribitylamino)uracil + NADP+ <=> 5-Amino-6-(5'-phosphoribosylamino)uracil + NADPH + H+ (R03458, EC 1.1.1.193). Catalysed by diaminohydroxyphosphoribosylaminopyrimidine deaminase / 5-amino-6-(5-phosphoribosylamino)uracil reductase: ribD.
4. 5-Amino-6-(5'-phospho-D-ribitylamino)uracil => 5-Amino-6-(1-D-ribitylamino)uracil. Reaction R07280. No gene is listed for this step.
5. New starting compound: D-Ribulose 5-phosphate => L-3,4-Dihydroxybutan-2-one 4-phosphate. D-Ribulose 5-phosphate <=> L-3,4-Dihydroxybutan-2-one 4-phosphate + Formate (R07281, EC 4.1.99.12). Catalysed by 3,4-dihydroxy 2-butanone 4-phosphate synthase: ribB (DSM2777_22180).
6. 5-Amino-6-(1-D-ribitylamino)uracil + L-3,4-Dihydroxybutan-2-one 4-phosphate => 6,7-Dimethyl-8-(D-ribityl)lumazine. 5-Amino-6-(1-D-ribitylamino)uracil + L-3,4-Dihydroxybutan-2-one 4-phosphate <=> 6,7-Dimethyl-8-(D-ribityl)lumazine + 2 H2O + Orthophosphate (R04457, EC 2.5.1.78). Catalysed by 6,7-dimethyl-8-ribityllumazine synthase: ribH (DSM2777_19850).
7. 6,7-Dimethyl-8-(D-ribityl)lumazine => Riboflavin. 2 6,7-Dimethyl-8-(D-ribityl)lumazine <=> Riboflavin + 5-Amino-6-(1-D-ribitylamino)uracil (R00066, EC 2.5.1.9). Catalysed by riboflavin synthase: DSM2777_17070.
8. Riboflavin => FMN. ATP + Riboflavin <=> ADP + FMN (R00549, EC 2.7.1.26). Catalysed by riboflavin kinase / FMN adenylyltransferase: DSM2777_06930.
9. FMN => FAD. ATP + FMN <=> Diphosphate + FAD (R00161, EC 2.7.7.2). Catalysed by riboflavin kinase / FMN adenylyltransferase: DSM2777_06930.

## Cobalamin biosynthesis, aerobic, uroporphyrinogen III => precorrin 2 => cobyrinate a,c-diamide (module M00925, partly present)
1. Uroporphyrinogen III => Precorrin 2. Reaction R03194 (cysG, DSM2777_13885, DSM2777_02215), as in step 6 of module M00846.
2. Precorrin 2 => Precorrin 3A. S-Adenosyl-L-methionine + Precorrin 2 <=> S-Adenosyl-L-homocysteine + Precorrin 3A + H+ (R03948, EC 2.1.1.130). Catalysed by precorrin-2/cobalt-factor-2 C20-methyltransferase: DSM2777_13910, DSM2777_20770.
3. Precorrin 3A => Precorrin 3B. Reaction R05217. No gene is listed for this step.
4. Precorrin 3B => Precorrin 4. S-Adenosyl-L-methionine + Precorrin 3B <=> S-Adenosyl-L-homocysteine + Precorrin 4 (R05180, EC 2.1.1.131). Catalysed by precorrin-3B C17-methyltransferase / cobalt-factor III methyltransferase: cbiH.
5. Precorrin 4 => Precorrin 5. S-Adenosyl-L-methionine + Precorrin 4 <=> S-Adenosyl-L-homocysteine + Precorrin 5 (R05181, EC 2.1.1.133). Catalysed by precorrin-4/cobalt-precorrin-4 C11-methyltransferase: cbiF.
6. Precorrin 5 => Precorrin 6X. Reaction R05219. No gene is listed for this step.
7. Precorrin 6X => Precorrin 6Y. Reaction R05150. No gene is listed for this step.
8. Precorrin 6Y => Precorrin 8X. Reaction R05149. No gene is listed for this step.
9. Precorrin 8X <=> Hydrogenobyrinate (R05177, EC 5.4.99.61). Catalysed by precorrin-8X/cobalt-precorrin-8 methylmutase: cbiC.
10. Hydrogenobyrinate => Hydrogenobyrinate a,c diamide. Hydrogenobyrinate + 2 L-Glutamine + 2 ATP + 2 H2O <=> Hydrogenobyrinate a,c diamide + 2 Orthophosphate + 2 L-Glutamate + 2 ADP (R05224, EC 6.3.5.9). Catalysed by cobyrinic acid a,c-diamide synthase: DSM2777_20825.
11. Hydrogenobyrinate a,c diamide => Cob(II)yrinate a,c diamide. Reaction R05227. No gene is listed for this step.

## Further reactions
Coproporphyrin III => Fe-coproporphyrin III. Fe-coproporphyrin III + 2 H+ <=> Coproporphyrin III + Fe2+ (R11329, EC 4.99.1.9). Catalysed by protoporphyrin/coproporphyrin ferrochelatase: DSM2777_11940.
D-Fructose 6-phosphate => D-Mannose 6-phosphate. D-Mannose 6-phosphate <=> D-Fructose 6-phosphate (R00772, EC 5.3.1.8). Catalysed by mannose-6-phosphate isomerase: DSM2777_16295.
D-Glucose 1-phosphate => UDP-glucose. UTP + D-Glucose 1-phosphate <=> Diphosphate + UDP-glucose (R00289, EC 2.7.7.9). Catalysed by UTP--glucose-1-phosphate uridylyltransferase: DSM2777_10180.
UDP-glucose => UDP-glucuronate. UDP-glucose + H2O + 2 NAD+ <=> UDP-glucuronate + 2 NADH + 2 H+ (R00286, EC 1.1.1.22). Catalysed by UDPglucose 6-dehydrogenase: DSM2777_10195.
Thiamin monophosphate => Thiamine. Thiamin monophosphate + H2O <=> Thiamine + Orthophosphate (R02135, EC 3.1.3.1). Catalysed by alkaline phosphatase: DSM2777_21540.
3-Aminopropanal => beta-Alanine. 3-Aminopropanal + NAD+ + H2O <=> beta-Alanine + NADH + H+ (R00904, EC 1.2.1.3). Catalysed by aldehyde dehydrogenase (NAD+): DSM2777_00145.
8-Amino-7-(carboxyamino)nonanoate => Dethiobiotin. 8-Amino-7-(carboxyamino)nonanoate + ATP <=> Dethiobiotin + ADP + Orthophosphate (R12934, EC 6.3.3.3). Catalysed by dethiobiotin synthetase: DSM2777_16325, bioD.
Chorismate => 4-Amino-4-deoxychorismate. Chorismate + L-Glutamine <=> 4-Amino-4-deoxychorismate + L-Glutamate (R01716, EC 2.6.1.85). Catalysed by para-aminobenzoate synthetase component II: DSM2777_04960; para-aminobenzoate synthetase component I: pabB (DSM2777_15815).
4-Amino-4-deoxychorismate => 4-Aminobenzoate. 4-Amino-4-deoxychorismate <=> 4-Aminobenzoate + Pyruvate (R05553, EC 4.1.3.38). Catalysed by 4-amino-4-deoxychorismate lyase: DSM2777_14740.
Phylloquinone => Phylloquinol. Phylloquinone + NADH + H+ <=> Phylloquinol + NAD+ (R03816, EC 1.6.5.2). Catalysed by NAD(P)H dehydrogenase (quinone): DSM2777_05995; NAD(P)H dehydrogenase (quinone): DSM2777_17810.
Heme => Heme O. Heme + H2O + trans,trans-Farnesyl diphosphate <=> Heme O + Diphosphate (R07411, EC 2.5.1.141). Catalysed by heme o synthase: DSM2777_19670.
GTP => 7,8-Dihydroneopterin 3'-triphosphate. GTP + H2O <=> 7,8-Dihydroneopterin 3'-triphosphate + Formate (R00424, EC 3.5.4.16). Catalysed by GTP cyclohydrolase IA: folE; GTP cyclohydrolase IB: DSM2777_00440.
7,8-Dihydroneopterin 3'-triphosphate => 6-Pyruvoyltetrahydropterin. 7,8-Dihydroneopterin 3'-triphosphate <=> 6-Pyruvoyltetrahydropterin + Triphosphate (R04286, EC 4.2.3.12). Catalysed by 6-pyruvoyltetrahydropterin/6-carboxytetrahydropterin synthase: DSM2777_19435.
4-Methyl-5-(2-phosphooxyethyl)thiazole + 4-Amino-5-hydroxymethyl-2-methylpyrimidine diphosphate => Thiamin monophosphate. 4-Amino-5-hydroxymethyl-2-methylpyrimidine diphosphate + 4-Methyl-5-(2-phosphooxyethyl)thiazole <=> Diphosphate + Thiamin monophosphate (R03223, EC 2.5.1.3). Catalysed by thiamine-phosphate pyrophosphorylase: DSM2777_01715.
Menaquinone => Menaquinol. Menaquinone + H+ + NADH <=> Menaquinol + NAD+ (R02964, EC 1.6.5.2). Catalysed by NAD(P)H dehydrogenase (quinone): DSM2777_05995; NAD(P)H dehydrogenase (quinone): DSM2777_17810.
NAD+ => NADP+. ATP + NAD+ <=> ADP + NADP+ (R00104, EC 2.7.1.23). Catalysed by NAD+ kinase: ppnK (DSM2777_20610).
6-Hydroxymethyl-7,8-dihydropterin diphosphate => N-[(7,8-Dihydropterin-6-yl)methyl]-4-(beta-D-ribofuranosyl)aniline 5'-phosphate. 6-Hydroxymethyl-7,8-dihydropterin diphosphate + 4-(beta-D-Ribofuranosyl)aniline 5'-phosphate <=> N-[(7,8-Dihydropterin-6-yl)methyl]-4-(beta-D-ribofuranosyl)aniline 5'-phosphate + Diphosphate (R10339, EC 2.5.1.105). Catalysed by 7,8-dihydropterin-6-yl-methyl-4-(beta-D-ribofuranosyl)aminobenzene 5'-phosphate synthase: DSM2777_13115.
Dihydrofolate <=> Folate. Dihydrofolate + NAD+ <=> Folate + NADH + H+ (R02235, EC 1.5.1.3). Catalysed by dihydrofolate reductase: folA.
Folate => Tetrahydrofolate. Tetrahydrofolate + 2 NAD+ <=> Folate + 2 NADH + 2 H+ (R00937, EC 1.5.1.3). Catalysed by dihydrofolate reductase: folA.
Tetrahydrofolate <=> THF-L-glutamate. ATP + Tetrahydrofolate + L-Glutamate <=> ADP + Orthophosphate + THF-L-glutamate (R00942, EC 6.3.2.17). Catalysed by dihydrofolate synthase / folylpolyglutamate synthase: DSM2777_18250.
Folate => Tetrahydrofolate. Tetrahydrofolate + 2 NADP+ <=> Folate + 2 NADPH + 2 H+ (R00940, EC 1.5.1.3). Catalysed by dihydrofolate reductase: folA.
Dihydrofolate <=> Folate. Dihydrofolate + NADP+ <=> Folate + NADPH + H+ (R02236, EC 1.5.1.3). Catalysed by dihydrofolate reductase: folA.
4-Amino-5-hydroxymethyl-2-methylpyrimidine => 4-Amino-2-methyl-5-(phosphooxymethyl)pyrimidine. ATP + 4-Amino-5-hydroxymethyl-2-methylpyrimidine <=> ADP + 4-Amino-2-methyl-5-(phosphooxymethyl)pyrimidine (R03471, EC 2.7.1.49). Catalysed by hydroxymethylpyrimidine/phosphomethylpyrimidine kinase: DSM2777_19405.
5-(2-Hydroxyethyl)-4-methylthiazole => 4-Methyl-5-(2-phosphooxyethyl)thiazole. ATP + 5-(2-Hydroxyethyl)-4-methylthiazole <=> ADP + 4-Methyl-5-(2-phosphooxyethyl)thiazole (R04448, EC 2.7.1.50). Catalysed by hydroxyethylthiazole kinase: DSM2777_19410.
Enzyme N6-(dihydrolipoyl)lysine <=> Enzyme N6-(lipoyl)lysine. Enzyme N6-(dihydrolipoyl)lysine + NAD+ <=> Enzyme N6-(lipoyl)lysine + NADH + H+ (R07618, EC 1.8.1.4). Catalysed by dihydrolipoyl dehydrogenase: DSM2777_03455, DSM2777_07365.
Pyridoxal <=> Pyridoxal phosphate. ATP + Pyridoxal <=> ADP + Pyridoxal phosphate (R00174, EC 2.7.1.35). Catalysed by pyridoxine kinase: DSM2777_16115.
L-Methionine => S-Adenosyl-L-methionine. Orthophosphate + Diphosphate + S-Adenosyl-L-methionine <=> ATP + L-Methionine + H2O (R00177, EC 2.5.1.6). Catalysed by S-adenosylmethionine synthetase: DSM2777_21945.
Nicotinamide => Nicotinate. Nicotinamide + H2O <=> Nicotinate + Ammonia (R01268, EC 3.5.1.19). Catalysed by nicotinamidase/pyrazinamidase: DSM2777_10095.
Nicotinate => Nicotinate D-ribonucleotide. Nicotinate D-ribonucleotide + Diphosphate + ADP + Orthophosphate <=> Nicotinate + 5-Phospho-alpha-D-ribose 1-diphosphate + ATP + H2O + H+ (R01724, EC 6.3.4.21). Catalysed by nicotinate phosphoribosyltransferase: DSM2777_13675.
Cob(I)alamin => Cobamide coenzyme. ATP + Cob(I)alamin <=> Triphosphate + Cobamide coenzyme (R01492, EC 2.5.1.154, 2.5.1.17). Catalysed by ethanolamine utilization cobalamin adenosyltransferase: DSM2777_09435; cob(I)alamin adenosyltransferase: DSM2777_13960, DSM2777_15685.
Pyridoxine <=> Pyridoxine phosphate. ATP + Pyridoxine <=> ADP + Pyridoxine phosphate (R01909, EC 2.7.1.35). Catalysed by pyridoxine kinase: DSM2777_16115.
L-Cysteine => [Enzyme]-S-sulfanylcysteine. [Enzyme]-cysteine + L-Cysteine <=> [Enzyme]-S-sulfanylcysteine + L-Alanine (R07460, EC 2.8.1.7). Catalysed by cysteine desulfurase: DSM2777_21090.
Octanoic acid => [Lipoyl-carrier protein E2]-N6-octanoyl-L-lysine. ATP + Octanoic acid + Lipoyl-carrier protein E2 <=> [Lipoyl-carrier protein E2]-N6-octanoyl-L-lysine + AMP + Diphosphate (R12429, EC 6.3.1.20). Catalysed by lipoate---protein ligase: lplA (DSM2777_16815).
7,8-Dihydrobiopterin => Tetrahydrobiopterin. Tetrahydrobiopterin + NADP+ <=> 7,8-Dihydrobiopterin + NADPH + H+ (R11765, EC 1.5.1.3). Catalysed by dihydrofolate reductase: folA.
THF-polyglutamate <=> THF-polyglutamate. ATP + THF-polyglutamate(n) + L-Glutamate <=> ADP + Orthophosphate + THF-polyglutamate(n+1) (R04241, EC 6.3.2.17). Catalysed by dihydrofolate synthase / folylpolyglutamate synthase: DSM2777_18250.

## Other genes on the map
DSM2777_22775: SCP-2 sterol transfer family protein [K24843]

## Modules complete in this genome
Tetrahydrofolate biosynthesis, GTP => THF (M00126)
Thiamine biosynthesis, prokaryotes, AIR (+ DXP/tyrosine) => TMP/TPP (M00127)
Adenine ribonucleotide biosynthesis, IMP => ADP,ATP (M00049)
De novo pyrimidine biosynthesis, glutamine (+ PRPP) => UMP (M00051)
Pyrimidine ribonucleotide biosynthesis, UMP => UDP/UTP,CDP/CTP (M00052)
C1-unit interconversion, prokaryotes (M00140)
NAD biosynthesis, aspartate => quinolinate => NAD (M00115)
Menaquinone biosynthesis, chorismate (+ polyprenyl-PP) => menaquinol (M00116)
Ubiquinone biosynthesis, prokaryotes, chorismate (+ polyprenyl-PP) => ubiquinol (M00117)
Glutathione biosynthesis, glutamate => glutathione (M00118)
Pantothenate biosynthesis, valine/L-aspartate => pantothenate (M00119)
Coenzyme A biosynthesis, pantothenate => CoA (M00120)
Heme biosynthesis, plants and bacteria, glutamate => heme (M00121)
Cobalamin biosynthesis, cobyrinate a,c-diamide => cobalamin (M00122)
Biotin biosynthesis, pimeloyl-ACP/CoA => biotin (M00123)
Pyridoxal phosphate biosynthesis, erythrose-4P => pyridoxal-P (M00124)
Pimeloyl-ACP biosynthesis, BioC-BioH pathway, malonyl-ACP => pimeloyl-ACP (M00572)
Siroheme biosynthesis, glutamyl-tRNA => siroheme (M00846)
Lipoic acid biosynthesis, plants and bacteria, octanoyl-ACP => dihydrolipoyl-E2/H (M00881)
Molybdenum cofactor biosynthesis, GTP => molybdenum cofactor (M00880)
Ubiquinone biosynthesis, O2-independent, prokaryotes, chorismate (+ polyprenyl-PP) => ubiquinol (M00989)
